One subsystem of AGORA2 Escherichia coli 99 1775, a genome-scale metabolic model of Escherichia coli 99 1775, version 2.01: 3 reactions and 7 genes.

1. 3-Sulfoalanine Carboxy-Lyase, EC 4.1.1.15, 4.1.1.29
   L-cysteate(1-) + proton -> Carbon dioxide + Taurine  (cytosol)
   Genes: WP_000978640.1 or WP_001295380.1

2. L-arginine:taurine amidinotransferase
   L-arginine + Taurine <-> Ornithine + Taurocyamine  (cytosol)
   Genes: BB93_RS03350 or BB93_RS19340 or BB93_RS10575 or BB93_RS01140

3. Hypotaurine:NAD+ Oxidoreductase
   Water + Hypotaurine + Nicotinamide adenine dinucleotide <-> proton + Nicotinamide adenine dinucleotide - reduced + Taurine  (cytosol)
   Genes: WP_000160811.1

Subsystem: Taurine and hypotaurine metabolism